A KEGG organism pathway
Organism: Alteromonas mediterranea 615 (Prokaryotes > Bacteria > other Gammaproteobacteria > Alteromonas)
Genes are placed on KEGG's reference pathway by orthology. The organism may not use every step.

## Interactions and regulation (reference wiring, genes placed by orthology)
- I633_08510 [MMAB] activates Cob(II)alamin by binding.

## Genes
- I633_08510: putative vitamin B12 related Cobalamin adenosyltransferase [K00798; EC 2.5.1.17]
- metH (I633_05710): B12-dependent methionine synthase [K00548; EC 2.1.1.13]

Name of this pathway: Cobalamin transport and metabolism - Alteromonas mediterranea 615
KEGG pathway amh04980
Class: Organismal Systems > Digestive system
